Glycerolipid metabolism in an organism or community that the file does not name
Subsystem of bin26.mdl (vicru93/Community-scale-metabolic-modelling-in-AD), a genome-scale metabolic model of an organism or community that the file does not name. It holds 3 reactions and 4 genes.
The model file names no subsystems; reactions are grouped by the subsystem or pathway that their identifiers have in BiGG, VMH, KEGG or MetaCyc, so a group may be only a fragment of its pathway.

1. glycerol:NAD+ 2-oxidoreductase, EC 1.1.1.6
   NAD + Glycerol ⇌ NADH + H+ + Glycerone  (cytosol)
   Genes: bin26.fa_assembly.RAST.CDS.1166 and bin26.fa_assembly.RAST.CDS.1166_mRNA

2. D-Glyceraldehyde:NAD+ oxidoreductase, EC 1.2.1.3
   H2O + NAD + D-Glyceraldehyde → NADH + 2 H+ + Glycerate  (cytosol)
   Genes: bin26.fa_assembly.RAST.CDS.1572 and bin26.fa_assembly.RAST.CDS.1572_mRNA

3. ATP:glycerol 3-phosphotransferase, EC 2.7.1.30
   ATP + Glycerol → ADP + H+ + Glycerol-3-phosphate  (cytosol)